AGORA2 Moraxella bovoculi 237: Butanoate metabolism
Organism: Moraxella bovoculi 237
5 reactions and 5 genes.
Reactions are grouped by the subsystem they have in other AGORA2 strains.

- (S)-3-hydroxybutanoyl-CoA(4-) <-> (R)-3-hydroxybutanoyl-CoA(4-) in the cytoplasm. (S)-3-Hydroxybutanoyl-coa[c] 3-epimerase (EC 5.1.2.3), encoded by MBO_RS08400.
- (R)-3-hydroxybutyrate + NAD+ <-> Acetoacetate + H+ + NADH in the cytoplasm. (R)-3-Hydroxybutanoate:NAD+ oxidoreductase (EC 1.1.1.30), encoded by MBO_RS09325.
- Hydroxymethylglutaryl-CoA -> Acetoacetate + Acetyl-CoA in the cytoplasm. Hydroxymethylglutaryl-CoA lyase (EC 4.1.3.4), encoded by MBO_RS03580.
- crotonoyl-CoA(4-) + H+ + NADH <-> Butanoyl-CoA + NAD+ in the cytoplasm. acyl-CoA dehydrogenase (butanoyl-CoA) (EC 1.3.8.1), encoded by MBO_RS09075.
- Butanoyl-CoA + FAD -> crotonoyl-CoA(4-) + FADH2 in the cytoplasm. acyl-CoA dehydrogenase (butanoyl-CoA), encoded by MBO_RS03600.